Organism: Saccharomyces cerevisiae S288C
Source: YMDB

Proteins:
Probable 1-acyl-sn-glycerol-3-phosphate acyltransferase (SLC1, YDL052C, P33333); Glycerol-3-phosphate O-acyltransferase 1 (GPT1, YBL011W, P32784); Glycerol-3-phosphate O-acyltransferase 2 (GPT2, YKR067W, P36148); Lysophospholipid acyltransferase (ALE1, YOR175C, Q08548); CDP-diacylglycerol--glycerol-3-phosphate 3-phosphatidyltransferase (PGS1, YCL004W, P25578); Phosphatidate cytidylyltransferase (CDS1, YBR029C, P38221); Cardiolipin synthase (CRD1, YDL142C, Q07560); Lipase 5 (TGL5, YOR081C, Q12043); Lipase 4 (TGL4, YKR089C, P36165); Phosphatidylglycerophosphatase GEP4, mitochondrial (GEP4, YHR100C, P38812); Taz1p (N1NWI7); Cld1p (N1P9W4); Mitochondrial distribution and morphology protein 35 (MDM35, YKL053C-A, O60200); Mitochondrial distribution and morphology protein 10 (MDM10, YAL010C, P18409); Maintenance of mitochondrial morphology protein 1 (MMM1, YLL006W, P41800); Mitochondrial distribution and morphology protein 34 (MDM34, YGL219C, P53083); Phosphatidate cytidylyltransferase, mitochondrial (TAM41, YGR046W, P53230); Protein UPS1, mitochondrial (UPS1, YLR193C, Q05776); Lysophosphatidic acid:oleoyl-CoA acyltransferase 1 (LOA1, YPR139C, Q06508); Mitochondrial distribution and morphology protein 12 (MDM12, YOL009C, Q92328)

Metabolites:
Coenzyme A; Glycerol 3-phosphate; Pyrophosphate; LPA(16:0/0:0); Cytidine triphosphate; Palmityl-CoA; Dihydroxyacetone phosphate; Cytidine monophosphate; NADPH; NADP; hexadec-2-enoyl-CoA; palmitoyl-CoA; hydron; water; phosphate; PA(16:0/16:1(9Z)); CL(12:0/14:1(9Z)/18:1(9Z)/20:1(11Z)); 1-MLCL(0:0/12:0/14:1(9Z)/18:1(9Z)); 2-MLCL(12:0/14:1(9Z)/18:1(9Z)/0:0); CDP-DG(12:0/14:1(9Z)); CDP-DG(18:1(9Z)/20:1(11Z)); PA(12:0/14:1(9Z)); PGP(16:0/16:0); PG(16:0/16:0); Glycerone phosphate

Reactions of these enzymes among the pathway's metabolites:
1. PA(12:0/14:1(9Z)) + Hydrogen Ion + Cytidine triphosphate => Pyrophosphate + CDP-DG(12:0/14:1(9Z)); enzyme: Phosphatidate cytidylyltransferase (CDS1), Phosphatidate cytidylyltransferase, mitochondrial (TAM41)
2. CDP-DG(12:0/14:1(9Z)) + Glycerol 3-phosphate => PGP(16:0/16:0) + Hydrogen Ion + Cytidine monophosphate; enzyme: CDP-diacylglycerol--glycerol-3-phosphate 3-phosphatidyltransferase (PGS1)
3. PGP(16:0/16:0) + water => phosphate + PG(16:0/16:0); enzyme: Phosphatidylglycerophosphatase GEP4, mitochondrial (GEP4)
4. PG(16:0/16:0) + CDP-DG(18:1(9Z)/20:1(11Z)) => Cytidine monophosphate + Hydrogen Ion + CL(12:0/14:1(9Z)/18:1(9Z)/20:1(11Z)); enzyme: Cardiolipin synthase (CRD1)
5. CL(12:0/14:1(9Z)/18:1(9Z)/20:1(11Z)) => 1-MLCL(0:0/12:0/14:1(9Z)/18:1(9Z)); enzyme: Cld1p (N1P9W4)
6. 2-MLCL(12:0/14:1(9Z)/18:1(9Z)/0:0) => CL(12:0/14:1(9Z)/18:1(9Z)/20:1(11Z)); enzyme: Taz1p (N1NWI7)

Pathway: Cardiolipin Biosynthesis CL(12:0/14:1(9Z)/18:1(9Z)/20:1(11Z)) (PW006734)